Lysine metabolism in Campylobacter jejuni subsp jejuni 53161
Subsystem of AGORA2 Campylobacter jejuni subsp jejuni 53161, a genome-scale metabolic model of Campylobacter jejuni subsp jejuni 53161, version 2.01. It holds 15 reactions and 21 genes.

1. Lysine biosynthesis AAA pathway 2/AcetylCoA to Lysine (ACCOALYS2)
   N2-Acetyl-L-aminoadipyl-delta-phosphate + NADPH => N2-Acetyl-L-aminoadipate semialdehyde + NADP+ + phosphate  (cytosol)
   Genes: CJE14_RS04380 or WP_002868665.1

2. Acetyl-L,L-diaminopimelate aminotransferase (ACEDIPIT), EC 2.6.1.-
   2-Oxoglutarate + N6-Acetyl-LL-2,6-diaminoheptanedioate <=> N Acetyl L 2 amino 6 oxopimelate + L-glutamate  (cytosol)
   Genes: 889220.3.1468.peg or 889220.3.477.peg

3. N6-(L-1,3-Dicarboxypropyl)-L-lysine:NAD+ oxidoreductase (SACCRPOR)
   H2O + NAD+ + L-saccharopinate(1-) <=> L-allysine + L-glutamate + H+ + NADH  (cytosol)
   Genes: WP_002869054.1

4. succinyldiaminopimelate transaminase (SDPTA), EC 2.6.1.17
   2-Oxoglutarate + N-Succinyl-LL-2,6-diaminoheptanedioate <=> L-glutamate + N-Succinyl-2-L-amino-6-oxoheptanedioate  (cytosol)
   Genes: 889220.3.956_8.peg

5. N2-(D-1-carboxylethyl)-L-lysine:NADP+ oxidoreductase (L-lysine-forming) (CELYSOR)
   H2O + Lysopine + NADP+ <=> H+ + L-lysine + NADPH + Pyruvate  (cytosol)
   Genes: CJE14_RS04125 or WP_002859150.1

6. lysine decarboxylase (LYSDC), EC 4.1.1.18
   H+ + L-lysine => 1,5-Diaminopentane + CO2  (cytosol)
   Genes: WP_010891885.1 or CJE14_RS02530

7. 4-hydroxy-tetrahydrodipicolinate synthase (4HTHDS)
   L-Aspartate 4-semialdehyde + Pyruvate <=> 4-hydroxy-tetrahydrodipicolinate + H2O + H+  (cytosol)
   Genes: 889220.3.1524.peg

8. 4-hydroxy-tetrahydrodipicolinate reductase (4HTHDR)
   4-hydroxy-tetrahydrodipicolinate + H+ + NADH <=> H2O + NAD+ + 2,3,4,5-Tetrahydrodipicolinate  (cytosol)
   Genes: 889220.3.928.peg

9. tetrahydrodipicolinate succinylase (THDPS), EC 2.3.1.117
   H2O + Succinyl-CoA + 2,3,4,5-Tetrahydrodipicolinate => CoA + N-Succinyl-2-L-amino-6-oxoheptanedioate  (cytosol)
   Genes: 889220.3.1199.peg

10. D-2,6-Diaminohexanoic acid 5,6-aminomutase (DAHAM)
   D-lysine <=> 2,5-Diaminohexanoate  (cytosol)
   Genes: WP_002860511.1

11. N-acetyl-L,L-diaminopimelate deacetylase (DAPDA), EC 3.5.1.47
   H2O + N6-Acetyl-LL-2,6-diaminoheptanedioate <=> LL-2,6-Diaminoheptanedioate + Acetate  (cytosol)
   Genes: 889220.3.1151_17.peg

12. diaminopimelate epimerase (DAPE), EC 5.1.1.7
   LL-2,6-Diaminoheptanedioate <=> meso-2,6-Diaminoheptanedioate  (cytosol)
   Genes: WP_002867218.1 or CJE14_RS02650

13. diaminopimelate decarboxylase (DAPDC), EC 4.1.1.20
   meso-2,6-Diaminoheptanedioate + H+ => CO2 + L-lysine  (cytosol)
   Genes: WP_002869725.1 or CJE14_RS05595

14. succinyl-diaminopimelate desuccinylase (SDPDS), EC 3.5.1.18
   H2O + N-Succinyl-LL-2,6-diaminoheptanedioate => LL-2,6-Diaminoheptanedioate + Succinate  (cytosol)
   Genes: 889220.3.814.peg

15. rxn01421 (r0396)
   2-oxoadipate(2-) + NAD+ + Ammonium <=> 2-aminomuconate(2-) + H2O + H+ + NADH  (cytosol)
   Genes: WP_002886260.1